One subsystem of 163665.0 (lanl/friendlyNets), a genome-scale metabolic model of Dysgonomonas mossii: 16 reactions and 15 genes.
The model file names no subsystems; reactions are grouped by the subsystem or pathway that their identifiers have in BiGG, VMH, KEGG or MetaCyc, so a group may be only a fragment of its pathway.

1. 5,6,7,8-tetrahydrobiopterin:NAD+ oxidoreductase, EC 1.5.1.34, 1.6.99.7
   Dihydrobiopterin + NADH + H+ <-> Tetrahydrobiopterin + NAD  (cytosol)
   Genes: MBN9301274.1 or MBN9302376.1

2. 5,6,7,8-tetrahydrobiopterin:NADP+ oxidoreductase, EC 1.5.1.34
   NADPH + H+ + Dihydrobiopterin <-> NADP + Tetrahydrobiopterin  (cytosol)
   Genes: MBN9301274.1 or MBN9302376.1

3. chorismate:L-glutamine aminotransferase, EC 2.6.1.85
   L-Glutamine + Chorismate <-> L-Glutamate + ADC  (cytosol)
   Genes: MBN9302024.1 or MBN9301233.1

4. 7,8-dihydropteroate:L-glutamate ligase (ADP-forming), EC 6.3.2.12, 6.3.2.17
   ATP + L-Glutamate + Dihydropteroate -> ADP + Phosphate + H+ + Dihydrofolate  (cytosol)
   Genes: (MBN9300333.1 or MBN9303092.1) and (MBN9300333.1 or MBN9303092.1)

5. Tetrahydrofolate:L-glutamate gamma-ligase (ADP-forming), EC 6.3.2.17
   ATP + L-Glutamate + Tetrahydrofolate -> THF-L-glutamate + ADP + Phosphate + H+  (cytosol)
   Genes: MBN9300333.1 or MBN9303092.1

6. 4-amino-4-deoxychorismate pyruvate-lyase, EC 4.1.3.38
   ADC -> Pyruvate + H+ + ABEE  (cytosol)
   Genes: MBN9302025.1

7. 2-amino-4-hydroxy-6-hydroxymethyl-7,8-dihydropteridine-diphosphate:4-aminobenzoate 2-amino-4-hydroxydihydropteridine-6-methenyltransferase, EC 2.5.1.15
   ABEE + 2-Amino-4-hydroxy-6-hydroxymethyl-7-8-dihydropteridinediphosphate -> PPi + H+ + Dihydropteroate  (cytosol)
   Genes: MBN9302078.1 or MBN9302301.1

8. 2-amino-4-hydroxy-6-hydroxymethyl-7,8-dihydropteridine:4-aminobenzoate 2-amino-4-hydroxydihydropteridine-6-methenyltransferase, EC 2.5.1.15
   ABEE + 6-hydroxymethyl dihydropterin <-> H2O + Dihydropteroate  (cytosol)
   Genes: MBN9302078.1 or MBN9302301.1

9. GTP 8,9-hydrolase, EC 3.5.4.16
   H2O + GTP -> Formamidopyrimidine nucleoside triphosphate  (cytosol)
   Genes: MBN9300640.1

10. formamidopyrimidine nucleoside triphosphate amidohydrolase, EC 3.5.4.16
   Formamidopyrimidine nucleoside triphosphate + H2O <-> 2,5-Diaminopyrimidine nucleoside triphosphate + Formate + H+  (cytosol)
   Genes: MBN9300640.1

11. 2,5-Diaminopyrimidine nucleoside triphosphate mutase, EC 3.5.4.16
   2,5-Diaminopyrimidine nucleoside triphosphate <-> 2,5-Diamino-6-(5'-triphosphoryl-3',4'-trihydroxy-2'-oxopentyl)- amino-4-oxopyrimidine  (cytosol)
   Genes: MBN9300640.1

12. 2-Amino-4-hydroxy-6-(erythro-1,2,3-trihydroxypropyl) dihydropteridine triphosphate hydrolase, EC 3.5.4.16
   2,5-Diamino-6-(5'-triphosphoryl-3',4'-trihydroxy-2'-oxopentyl)- amino-4-oxopyrimidine -> 7,8-Dihydroneopterin 3'-triphosphate + H2O  (cytosol)
   Genes: MBN9300640.1 or MBN9301092.1

13. 2-Amino-4-hydroxy-6-(erythro-1,2,3-trihydroxypropyl) dihydropteridine triphosphate phosphohydrolase (alkaline optimum), EC 3.1.3.1
   3 H2O + 7,8-Dihydroneopterin 3'-triphosphate -> 3 Phosphate + 3 H+ + Dihydroneopterin  (cytosol)
   Genes: MBN9301931.1 or MBN9300359.1

14. 2-amino-4-hydroxy-6-(D-erythro-1,2,3-trihydroxypropyl)-7,8-dihydropteridine glycolaldehyde-lyase, EC 4.1.2.25
   Dihydroneopterin <-> Glycolaldehyde + 6-hydroxymethyl dihydropterin  (cytosol)
   Genes: MBN9301279.1

15. ATP:2-amino-4-hydroxy-6-hydroxymethyl-7,8-dihydropteridine 6'-pyrophosphotransferase, EC 2.7.6.3
   ATP + 6-hydroxymethyl dihydropterin -> AMP + H+ + 2-Amino-4-hydroxy-6-hydroxymethyl-7-8-dihydropteridinediphosphate  (cytosol)
   Genes: MBN9302301.1

16. 7-aminomethyl-7-carbaguanine:NADP+ oxidoreductase, EC 1.7.1.13
   Base Q + 2 NADP <-> 7-Cyano-7-deazaguanine + 2 NADPH + 3 H+  (cytosol)
   Genes: MBN9302816.1

Subsystem: Folate biosynthesis